A KEGG organism pathway
Organism: Liquorilactobacillus hordei (Prokaryotes > Bacteria > Bacilli > Liquorilactobacillus) (part 2 of 5)
The steps and any description are KEGG's general ones. This genome's genes are matched to them by orthology.

## Reaction sequence 10
Step 2: D-Glucosamine 6-phosphate <=> alpha-D-Glucosamine 1-phosphate. alpha-D-Glucosamine 1-phosphate <=> D-Glucosamine 6-phosphate (R02060, EC 5.4.2.10). Catalysed by phosphoglucosamine mutase: BSQ49_08595.
Step 3: alpha-D-Glucosamine 1-phosphate <=> N-Acetyl-alpha-D-glucosamine 1-phosphate. Acetyl-CoA + alpha-D-Glucosamine 1-phosphate <=> CoA + N-Acetyl-alpha-D-glucosamine 1-phosphate (R05332, EC 2.3.1.157). Catalysed by bifunctional UDP-N-acetylglucosamine pyrophosphorylase / glucosamine-1-phosphate N-acetyltransferase: BSQ49_02405.
Step 4: N-Acetyl-alpha-D-glucosamine 1-phosphate <=> UDP-N-acetyl-alpha-D-glucosamine. UTP + N-Acetyl-alpha-D-glucosamine 1-phosphate <=> Diphosphate + UDP-N-acetyl-alpha-D-glucosamine (R00416, EC 2.7.7.23). Catalysed by bifunctional UDP-N-acetylglucosamine pyrophosphorylase / glucosamine-1-phosphate N-acetyltransferase: BSQ49_02405.
Step 5: UDP-N-acetyl-alpha-D-glucosamine <=> UDP-N-acetyl-3-(1-carboxyvinyl)-D-glucosamine. Phosphoenolpyruvate + UDP-N-acetyl-alpha-D-glucosamine <=> UDP-N-acetyl-3-(1-carboxyvinyl)-D-glucosamine + Orthophosphate (R00660, EC 2.5.1.7). Catalysed by UDP-N-acetylglucosamine 1-carboxyvinyltransferase: BSQ49_02490, BSQ49_07015.
Step 6: UDP-N-acetyl-3-(1-carboxyvinyl)-D-glucosamine <=> UDP-N-acetylmuramate. UDP-N-acetylmuramate + NAD+ <=> UDP-N-acetyl-3-(1-carboxyvinyl)-D-glucosamine + NADH + H+ (R03191, EC 1.3.1.98). Catalysed by UDP-N-acetylmuramate dehydrogenase: BSQ49_08620. Alternatively: UDP-N-acetylmuramate + NADP+ <=> UDP-N-acetyl-3-(1-carboxyvinyl)-D-glucosamine + NADPH + H+ (R03192, EC 1.3.1.98). Catalysed by UDP-N-acetylmuramate dehydrogenase: BSQ49_08620.

## Reaction sequence 11
Step 1: UDP <=> dUDP. Reaction R02018 (BSQ49_02845, BSQ49_11640, BSQ49_02840, BSQ49_11630, BSQ49_11635), as in step 7 of reaction sequence 8.
Step 2: dUDP <=> dUTP. Reaction R02331 (BSQ49_05360), as in step 8 of reaction sequence 8.
Step 3: dUTP <=> dUMP. dUTP + H2O <=> dUMP + Diphosphate (R02100, EC 3.6.1.23). Catalysed by dUTP diphosphatase: BSQ49_02755.
Step 4: dUMP <=> dTMP. dUMP + 5,10-Methylenetetrahydrofolate <=> Dihydrofolate + dTMP (R02101, EC 2.1.1.45). Catalysed by thymidylate synthase: BSQ49_06335.
Step 5: dTMP <=> dTDP. ATP + dTMP <=> ADP + dTDP (R02094, EC 2.7.4.9). Catalysed by dTMP kinase: BSQ49_02895.
Step 6: dTDP <=> dTTP. ATP + dTDP <=> ADP + dTTP (R02093, EC 2.7.4.6). Catalysed by nucleoside-diphosphate kinase: BSQ49_05360.

## Reaction sequence 12
Step 1: L-Glutamate <=> N-Acetyl-L-glutamate. Acetyl-CoA + L-Glutamate <=> CoA + N-Acetyl-L-glutamate (R00259, EC 2.3.1.1). Catalysed by glutamate N-acetyltransferase / amino-acid N-acetyltransferase: BSQ49_10275; N-acetylglutamate synthase: BSQ49_08195.
Step 2: N-Acetyl-L-glutamate <=> N-Acetyl-L-glutamate 5-phosphate. ATP + N-Acetyl-L-glutamate <=> ADP + N-Acetyl-L-glutamate 5-phosphate (R02649, EC 2.7.2.8). Catalysed by acetylglutamate kinase: BSQ49_10280.
Step 3: N-Acetyl-L-glutamate 5-phosphate <=> N-Acetyl-L-glutamate 5-semialdehyde. N-Acetyl-L-glutamate 5-semialdehyde + Orthophosphate + NADP+ <=> N-Acetyl-L-glutamate 5-phosphate + NADPH + H+ (R03443, EC 1.2.1.38). Catalysed by N-acetyl-gamma-glutamyl-phosphate reductase: BSQ49_10270.
Step 4: N-Acetyl-L-glutamate 5-semialdehyde <=> N-Acetylornithine. N-Acetylornithine + 2-Oxoglutarate <=> N-Acetyl-L-glutamate 5-semialdehyde + L-Glutamate (R02283, EC 2.6.1.11). Catalysed by acetylornithine/N-succinyldiaminopimelate aminotransferase: argD (BSQ49_10285).
Step 5: N-Acetylornithine <=> L-Ornithine. N-Acetylornithine + L-Glutamate <=> L-Ornithine + N-Acetyl-L-glutamate (R02282, EC 2.3.1.35). Catalysed by glutamate N-acetyltransferase / amino-acid N-acetyltransferase: BSQ49_10275.

## Reaction sequence 13
Step 1: IMP <=> Xanthosine 5'-phosphate. IMP + NAD+ + H2O <=> Xanthosine 5'-phosphate + NADH + H+ (R01130, EC 1.1.1.205). Catalysed by IMP dehydrogenase: BSQ49_10470.
Step 2: Xanthosine 5'-phosphate <=> GMP. ATP + Xanthosine 5'-phosphate + Ammonia <=> AMP + Diphosphate + GMP (R01230, EC 6.3.5.2). Catalysed by GMP synthase (glutamine-hydrolysing): BSQ49_01105. Alternatively: ATP + Xanthosine 5'-phosphate + L-Glutamine + H2O <=> AMP + Diphosphate + GMP + L-Glutamate (R01231, EC 6.3.5.2). Catalysed by GMP synthase (glutamine-hydrolysing): BSQ49_01105.
Step 3: GMP <=> GDP. ATP + GMP <=> ADP + GDP (R00332, EC 2.7.4.8). Catalysed by guanylate kinase: BSQ49_01015, BSQ49_07675.
Step 4: GDP <=> GTP. ATP + GDP <=> ADP + GTP (R00330, EC 2.7.4.6). Catalysed by nucleoside-diphosphate kinase: BSQ49_05360.

## Reaction sequence 14
Step 1: UMP <=> UDP. ATP + UMP <=> ADP + UDP (R00158, EC 2.7.4.22). Catalysed by uridylate kinase: BSQ49_06740.
Step 2: UDP <=> UTP. ATP + UDP <=> ADP + UTP (R00156, EC 2.7.4.6). Catalysed by nucleoside-diphosphate kinase: BSQ49_05360.
Step 3: UTP <=> CTP. ATP + UTP + Ammonia <=> ADP + Orthophosphate + CTP (R00571, EC 6.3.4.2). Catalysed by CTP synthase: BSQ49_02485. Alternatively: ATP + UTP + L-Glutamine + H2O <=> ADP + Orthophosphate + CTP + L-Glutamate (R00573, EC 6.3.4.2). Catalysed by CTP synthase: BSQ49_02485.
Step 4: CTP <=> CDP. ATP + CDP <=> ADP + CTP (R00570, EC 2.7.4.6). Catalysed by nucleoside-diphosphate kinase: BSQ49_05360.

## Reaction sequence 15
Step 1: beta-D-Glucose 6-phosphate <=> D-Glucono-1,5-lactone 6-phosphate. beta-D-Glucose 6-phosphate + NADP+ <=> D-Glucono-1,5-lactone 6-phosphate + NADPH + H+ (R02736, EC 1.1.1.363, 1.1.1.49). Catalysed by glucose-6-phosphate 1-dehydrogenase: BSQ49_03650. Alternatively: beta-D-Glucose 6-phosphate + NAD+ <=> D-Glucono-1,5-lactone 6-phosphate + NADH + H+ (R10907, EC 1.1.1.363). Catalysed by glucose-6-phosphate 1-dehydrogenase: BSQ49_03650.
Step 2: D-Glucono-1,5-lactone 6-phosphate <=> 6-Phospho-D-gluconate. D-Glucono-1,5-lactone 6-phosphate + H2O <=> 6-Phospho-D-gluconate (R02035, EC 3.1.1.31). Catalysed by 6-phosphogluconolactonase: BSQ49_03305.
Step 3: 6-Phospho-D-gluconate <=> D-Ribulose 5-phosphate. 6-Phospho-D-gluconate + NADP+ <=> D-Ribulose 5-phosphate + CO2 + NADPH + H+ (R01528, EC 1.1.1.44). Catalysed by 6-phosphogluconate dehydrogenase: BSQ49_07235. Alternatively: 6-Phospho-D-gluconate + NAD+ <=> D-Ribulose 5-phosphate + CO2 + NADH + H+ (R10221, EC 1.1.1.343). Catalysed by 6-phosphogluconate dehydrogenase: BSQ49_07235.

## Reaction sequence 16
Step 1: Pantothenate <=> D-4'-Phosphopantothenate. ATP + Pantothenate <=> ADP + D-4'-Phosphopantothenate (R03018, EC 2.7.1.33). Catalysed by type I pantothenate kinase: BSQ49_01100.
Step 2: D-4'-Phosphopantothenate <=> (R)-4'-Phosphopantothenoyl-L-cysteine. CTP + D-4'-Phosphopantothenate + L-Cysteine <=> CMP + Diphosphate + (R)-4'-Phosphopantothenoyl-L-cysteine (R04231, EC 6.3.2.5). Catalysed by phosphopantothenoylcysteine decarboxylase / phosphopantothenate---cysteine ligase: BSQ49_07665.
Step 3: (R)-4'-Phosphopantothenoyl-L-cysteine <=> Pantetheine 4'-phosphate. (R)-4'-Phosphopantothenoyl-L-cysteine <=> Pantetheine 4'-phosphate + CO2 (R03269, EC 4.1.1.36). Catalysed by phosphopantothenoylcysteine decarboxylase / phosphopantothenate---cysteine ligase: BSQ49_07665.
Step 4: Pantetheine 4'-phosphate <=> Dephospho-CoA. ATP + Pantetheine 4'-phosphate <=> Diphosphate + Dephospho-CoA (R03035, EC 2.7.7.3). Catalysed by pantetheine-phosphate adenylyltransferase: BSQ49_07315.
Step 5: Dephospho-CoA <=> CoA. ATP + Dephospho-CoA <=> ADP + CoA (R00130, EC 2.7.1.24). Catalysed by dephospho-CoA kinase: BSQ49_07915.

## Reaction sequence 17
Step 1: IMP <=> N6-(1,2-Dicarboxyethyl)-AMP. GTP + IMP + L-Aspartate <=> GDP + Orthophosphate + N6-(1,2-Dicarboxyethyl)-AMP (R01135, EC 6.3.4.4). Catalysed by adenylosuccinate synthase: BSQ49_00075.
Step 2: N6-(1,2-Dicarboxyethyl)-AMP <=> AMP. N6-(1,2-Dicarboxyethyl)-AMP <=> Fumarate + AMP (R01083, EC 4.3.2.2). Catalysed by adenylosuccinate lyase: BSQ49_03460.
Step 3: AMP <=> ADP. ATP + AMP <=> 2 ADP (R00127, EC 2.7.4.3). Catalysed by adenylate kinase: BSQ49_01650.
Step 4: ADP <=> ATP. ATP + NDP <=> ADP + Nucleoside triphosphate (R00331, EC 2.7.4.6). Catalysed by nucleoside-diphosphate kinase: BSQ49_05360.

## Reaction sequence 18
Step 1: Tetrahydrofolate <=> 5,10-Methylenetetrahydrofolate. 5,10-Methylenetetrahydrofolate + Glycine + H2O <=> Tetrahydrofolate + L-Serine (R00945, EC 2.1.2.1). Catalysed by glycine hydroxymethyltransferase: glyA (BSQ49_09145).
Step 2: 5,10-Methylenetetrahydrofolate <=> 5,10-Methenyltetrahydrofolate. 5,10-Methylenetetrahydrofolate + NADP+ <=> 5,10-Methenyltetrahydrofolate + NADPH (R01220, EC 1.5.1.5). Catalysed by methylenetetrahydrofolate dehydrogenase (NADP+) / methenyltetrahydrofolate cyclohydrolase: BSQ49_06830.
Step 3: 5,10-Methenyltetrahydrofolate <=> 10-Formyltetrahydrofolate. 5,10-Methenyltetrahydrofolate + H2O <=> 10-Formyltetrahydrofolate + H+ (R01655, EC 3.5.4.9). Catalysed by methylenetetrahydrofolate dehydrogenase (NADP+) / methenyltetrahydrofolate cyclohydrolase: BSQ49_06830.
Step 4: 10-Formyltetrahydrofolate <=> Tetrahydrofolate. Tetrahydrofolate + Formate + ATP <=> ADP + Orthophosphate + 10-Formyltetrahydrofolate (R00943, EC 6.3.4.3). Catalysed by formate--tetrahydrofolate ligase: BSQ49_07160.

## Reaction sequence 19
Step 1: 3-Methyl-2-oxobutanoic acid + Acetyl-CoA <=> alpha-Isopropylmalate. alpha-Isopropylmalate + CoA <=> Acetyl-CoA + 3-Methyl-2-oxobutanoic acid + H2O (R01213, EC 2.3.3.13). Catalysed by 2-isopropylmalate synthase: BSQ49_03200.
Step 2: alpha-Isopropylmalate => (2R,3S)-3-Isopropylmalate. alpha-Isopropylmalate <=> 2-Isopropylmaleate + H2O (R03968, EC 4.2.1.33). Catalysed by 3-isopropylmalate/(R)-2-methylmalate dehydratase large subunit: BSQ49_09225; 3-isopropylmalate/(R)-2-methylmalate dehydratase small subunit: BSQ49_09220. Then: (2R,3S)-3-Isopropylmalate <=> 2-Isopropylmaleate + H2O (R04001, EC 4.2.1.33). Catalysed by 3-isopropylmalate/(R)-2-methylmalate dehydratase large subunit: BSQ49_09225; 3-isopropylmalate/(R)-2-methylmalate dehydratase small subunit: BSQ49_09220.
Step 3: (2R,3S)-3-Isopropylmalate <=> 4-Methyl-2-oxopentanoate. (2R,3S)-3-Isopropylmalate + NAD+ <=> (2S)-2-Isopropyl-3-oxosuccinate + NADH + H+ (R04426, EC 1.1.1.85). Catalysed by 3-isopropylmalate dehydrogenase: BSQ49_09230. Then: 4-Methyl-2-oxopentanoate + CO2 <=> (2S)-2-Isopropyl-3-oxosuccinate (R01652). Non-enzymatic.

## Reaction sequence 20 (genes listed for only part of it)
Step 1: Acetyl-CoA <=> Malonyl-CoA. ATP + Acetyl-CoA + HCO3- <=> ADP + Orthophosphate + Malonyl-CoA (R00742, EC 6.4.1.2). Catalysed by acetyl-CoA carboxylase, biotin carboxylase subunit: BSQ49_01270, BSQ49_03630; acetyl-CoA carboxylase carboxyl transferase subunit alpha: BSQ49_03640; acetyl-CoA carboxylase carboxyl transferase subunit beta: BSQ49_03635; acetyl-CoA carboxylase biotin carboxyl carrier protein: BSQ49_01275, BSQ49_03620.
Step 2: Malonyl-CoA <=> Malonyl-[acyl-carrier protein]. Malonyl-CoA + Acyl-carrier protein <=> CoA + Malonyl-[acyl-carrier protein] (R01626, EC 2.3.1.39). Catalysed by [acyl-carrier-protein] S-malonyltransferase: BSQ49_03605.
Step 3: From the substrate of step 1: Acetyl-CoA <=> Acetyl-[acyl-carrier protein]. Reaction R01624. No gene is listed for this step.
Step 4: Acetyl-[acyl-carrier protein] + Malonyl-[acyl-carrier protein] <=> Acetoacetyl-[acp]. Reaction R04355 (BSQ49_03615), as in step 1 of reaction sequence 1.
Alternative to steps 3-4: Acetyl-CoA + Malonyl-[acyl-carrier protein] <=> Acetoacetyl-[acp]. Acetyl-CoA + Malonyl-[acyl-carrier protein] <=> Acetoacetyl-[acp] + CoA + CO2 (R10707, EC 2.3.1.180). Catalysed by 3-oxoacyl-[acyl-carrier-protein] synthase III: BSQ49_02710, BSQ49_03595.

## Reaction sequence 21
Step 1: D-Glucose 1-phosphate <=> dTDP-glucose. dTTP + D-Glucose 1-phosphate <=> Diphosphate + dTDP-glucose (R02328, EC 2.7.7.24). Catalysed by glucose-1-phosphate thymidylyltransferase: BSQ49_04010.
Step 2: dTDP-glucose <=> dTDP-4-oxo-6-deoxy-D-glucose. dTDP-glucose <=> dTDP-4-oxo-6-deoxy-D-glucose + H2O (R06513, EC 4.2.1.46). Catalysed by dTDP-glucose 4,6-dehydratase: BSQ49_04020.
Step 3: dTDP-4-oxo-6-deoxy-D-glucose <=> dTDP-4-dehydro-beta-L-rhamnose (R06514, EC 5.1.3.13). Catalysed by dTDP-4-dehydrorhamnose 3,5-epimerase: BSQ49_04015, BSQ49_09425.
Step 4: dTDP-4-dehydro-beta-L-rhamnose <=> dTDP-L-rhamnose. dTDP-L-rhamnose + NADP+ <=> dTDP-4-dehydro-beta-L-rhamnose + NADPH + H+ (R02777, EC 1.1.1.133). Catalysed by dTDP-4-dehydrorhamnose reductase: BSQ49_04025.

## Reaction sequence 22
Step 1: Dimethylallyl diphosphate + Isopentenyl diphosphate <=> Geranyl diphosphate. Dimethylallyl diphosphate + Isopentenyl diphosphate <=> Diphosphate + Geranyl diphosphate (R01658, EC 2.5.1.1). Catalysed by geranylgeranyl diphosphate synthase, type II: BSQ49_06815.
Step 2: Geranyl diphosphate + Isopentenyl diphosphate <=> trans,trans-Farnesyl diphosphate. Geranyl diphosphate + Isopentenyl diphosphate <=> Diphosphate + trans,trans-Farnesyl diphosphate (R02003, EC 2.5.1.10). Catalysed by geranylgeranyl diphosphate synthase, type II: BSQ49_06815.
Step 3: trans,trans-Farnesyl diphosphate + Isopentenyl diphosphate <=> Geranylgeranyl diphosphate. trans,trans-Farnesyl diphosphate + Isopentenyl diphosphate <=> Diphosphate + Geranylgeranyl diphosphate (R02061, EC 2.5.1.29). Catalysed by geranylgeranyl diphosphate synthase, type II: BSQ49_06815.

## Reaction sequence 23
Step 1: L-Glutamate <=> L-Glutamyl 5-phosphate. ATP + L-Glutamate <=> ADP + L-Glutamyl 5-phosphate (R00239, EC 2.7.2.11). Catalysed by glutamate 5-kinase: BSQ49_00925.
Step 2: L-Glutamyl 5-phosphate <=> L-Glutamate 5-semialdehyde. L-Glutamate 5-semialdehyde + Orthophosphate + NADP+ <=> L-Glutamyl 5-phosphate + NADPH + H+ (R03313, EC 1.2.1.41). Catalysed by glutamate-5-semialdehyde dehydrogenase: BSQ49_00930.
Step 3: L-Glutamate 5-semialdehyde <=> (S)-1-Pyrroline-5-carboxylate. L-Glutamate 5-semialdehyde <=> (S)-1-Pyrroline-5-carboxylate + H2O (R03314). Non-enzymatic.
Step 4: (S)-1-Pyrroline-5-carboxylate <=> L-Proline. L-Proline + NADP+ <=> (S)-1-Pyrroline-5-carboxylate + NADPH + H+ (R01251, EC 1.5.1.2). Catalysed by pyrroline-5-carboxylate reductase: BSQ49_02665, BSQ49_09300.

## Reaction sequence 24
Step 1: alpha-D-Glucose <=> alpha-D-Glucose 6-phosphate. Reaction R01786 (BSQ49_07715), as in step 1 of reaction sequence 4.
Step 2: alpha-D-Glucose 6-phosphate <=> D-Glucose 1-phosphate. D-Glucose 1-phosphate <=> alpha-D-Glucose 6-phosphate (R00959, EC 5.4.2.2). Catalysed by phosphoglucomutase: BSQ49_03095.
Step 3: D-Glucose 1-phosphate <=> UDP-glucose. UTP + D-Glucose 1-phosphate <=> Diphosphate + UDP-glucose (R00289, EC 2.7.7.9). Catalysed by UTP--glucose-1-phosphate uridylyltransferase: BSQ49_08840.

## Reaction sequence 25
Step 1: Carbamoyl phosphate + L-Ornithine <=> L-Citrulline. Carbamoyl phosphate + L-Ornithine <=> Orthophosphate + L-Citrulline (R01398, EC 2.1.3.3). Catalysed by ornithine carbamoyltransferase: BSQ49_10290.
Step 2: L-Citrulline + L-Aspartate <=> N-(L-Arginino)succinate. ATP + L-Citrulline + L-Aspartate <=> AMP + Diphosphate + N-(L-Arginino)succinate (R01954, EC 6.3.4.5). Catalysed by argininosuccinate synthase: BSQ49_02380.
Step 3: N-(L-Arginino)succinate <=> L-Arginine + Fumarate. N-(L-Arginino)succinate <=> Fumarate + L-Arginine (R01086, EC 4.3.2.1). Catalysed by argininosuccinate lyase: BSQ49_02375.

## Reaction sequence 26
Step 1: Acetyl-CoA <=> Acetyl phosphate. Acetyl-CoA + Orthophosphate <=> CoA + Acetyl phosphate (R00230, EC 2.3.1.8). Catalysed by phosphate acetyltransferase: BSQ49_03225.
Step 2: Acetyl phosphate <=> Acetate. ATP + Acetate <=> ADP + Acetyl phosphate (R00315, EC 2.7.2.1). Catalysed by acetate kinase: BSQ49_02260, BSQ49_03440, BSQ49_08260, BSQ49_09540.

## Reaction sequence 27
Step 1: UDP-glucose <=> UDP-alpha-D-galactose (R00291, EC 5.1.3.2). Catalysed by UDP-glucose 4-epimerase: BSQ49_05350, BSQ49_09970.
Step 2: UDP-alpha-D-galactose <=> UDP-alpha-D-galactofuranose (R00505, EC 5.4.99.9). Catalysed by UDP-galactopyranose mutase: BSQ49_00365.

## Reaction sequence 28 (genes listed for only part of it)
Step 1: beta-D-Glucose 6-phosphate <=> D-Glucono-1,5-lactone 6-phosphate. Reaction R02736 (BSQ49_03650), as in step 1 of reaction sequence 15. Alternatively: Reaction R10907 (BSQ49_03650), as in step 1 of reaction sequence 15.
Step 2: D-Glucono-1,5-lactone 6-phosphate <=> 6-Phospho-D-gluconate. Reaction R02035 (BSQ49_03305), as in step 2 of reaction sequence 15.
Step 3: 6-Phospho-D-gluconate <=> D-Ribulose 5-phosphate. Reaction R01528 (BSQ49_07235), as in step 3 of reaction sequence 15. Alternatively: Reaction R10221 (BSQ49_07235), as in step 3 of reaction sequence 15.
Step 4: D-Ribulose 5-phosphate <=> D-Xylulose 5-phosphate (R01529, EC 5.1.3.1). Catalysed by ribulose-phosphate 3-epimerase: BSQ49_07630, BSQ49_09765.
Step 5: From the product of step 3: D-Ribulose 5-phosphate <=> D-Ribose 5-phosphate. D-Ribose 5-phosphate <=> D-Ribulose 5-phosphate (R01056, EC 5.3.1.6). Catalysed by ribose 5-phosphate isomerase A: BSQ49_02745, BSQ49_09175; ribose 5-phosphate isomerase B: BSQ49_05320.
Step 6: D-Ribose 5-phosphate + D-Xylulose 5-phosphate <=> Sedoheptulose 7-phosphate + D-Glyceraldehyde 3-phosphate. Sedoheptulose 7-phosphate + D-Glyceraldehyde 3-phosphate <=> D-Ribose 5-phosphate + D-Xylulose 5-phosphate (R01641, EC 2.2.1.1). Catalysed by transketolase: BSQ49_05770, BSQ49_05775.
Step 7: Sedoheptulose 7-phosphate + D-Glyceraldehyde 3-phosphate <=> D-Erythrose 4-phosphate + D-Fructose 6-phosphate. Reaction R08575. No gene is listed for this step.
Step 8: D-Erythrose 4-phosphate + D-Xylulose 5-phosphate <=> D-Fructose 6-phosphate + D-Glyceraldehyde 3-phosphate. D-Fructose 6-phosphate + D-Glyceraldehyde 3-phosphate <=> D-Erythrose 4-phosphate + D-Xylulose 5-phosphate (R01067, EC 2.2.1.1). Catalysed by transketolase: BSQ49_05770, BSQ49_05775.
Step 9: D-Fructose 6-phosphate <=> alpha-D-Glucose 6-phosphate. Reaction R13199 (pgi), as in step 2 of reaction sequence 4.
Step 10: alpha-D-Glucose 6-phosphate <=> beta-D-Glucose 6-phosphate (R02739, EC 5.3.1.9). Catalysed by glucose-6-phosphate isomerase: pgi.

## Reaction sequence 29 (genes listed for only part of it)
Step 1: CO2 + D-Ribulose 1,5-bisphosphate <=> 3-Phospho-D-glycerate. Reaction R00024. No gene is listed for this step.
Step 2: 3-Phospho-D-glycerate <=> 3-Phospho-D-glyceroyl phosphate. Reaction R01512 (BSQ49_03165), as in step 7 of reaction sequence 4.
Step 3: 3-Phospho-D-glyceroyl phosphate <=> D-Glyceraldehyde 3-phosphate. Reaction R01061 (BSQ49_03160), as in step 6 of reaction sequence 4.
Step 4: D-Glyceraldehyde 3-phosphate <=> Glycerone phosphate. Reaction R01015 (BSQ49_03170), as in step 5 of reaction sequence 4.
Step 5: D-Glyceraldehyde 3-phosphate + Glycerone phosphate <=> D-Fructose 1,6-bisphosphate. Reaction R01068 (BSQ49_08535), as in step 4 of reaction sequence 4.
Step 6: D-Fructose 1,6-bisphosphate <=> D-Fructose 6-phosphate. D-Fructose 1,6-bisphosphate + H2O <=> D-Fructose 6-phosphate + Orthophosphate (R00762, EC 3.1.3.11). Catalysed by fructose-1,6-bisphosphatase III: BSQ49_09960.
Step 7: D-Fructose 6-phosphate + D-Glyceraldehyde 3-phosphate <=> D-Erythrose 4-phosphate + D-Xylulose 5-phosphate. Reaction R01067 (BSQ49_05770, BSQ49_05775), as in step 8 of reaction sequence 28.
Step 8: D-Erythrose 4-phosphate + Glycerone phosphate <=> Sedoheptulose 1,7-bisphosphate. Sedoheptulose 1,7-bisphosphate <=> Glycerone phosphate + D-Erythrose 4-phosphate (R01829, EC 4.1.2.13). Catalysed by fructose-bisphosphate aldolase, class II: BSQ49_08535.
Step 9: From the product of step 7: D-Erythrose 4-phosphate + D-Fructose 6-phosphate <=> Sedoheptulose 7-phosphate + D-Glyceraldehyde 3-phosphate. Reaction R08575. No gene is listed for this step.
Step 10: From the product of step 8: Sedoheptulose 1,7-bisphosphate <=> Sedoheptulose 7-phosphate. Reaction R01845. No gene is listed for this step.
Step 11: Sedoheptulose 7-phosphate + D-Glyceraldehyde 3-phosphate <=> D-Ribose 5-phosphate + D-Xylulose 5-phosphate. Reaction R01641 (BSQ49_05770, BSQ49_05775), as in step 6 of reaction sequence 28.
Step 12: D-Ribose 5-phosphate <=> D-Ribulose 5-phosphate. Reaction R01056 (BSQ49_02745, BSQ49_09175, BSQ49_05320), as in step 5 of reaction sequence 28.
Step 13: From the product of step 11: D-Xylulose 5-phosphate <=> D-Ribulose 5-phosphate. Reaction R01529 (BSQ49_07630, BSQ49_09765), as in step 4 of reaction sequence 28.
Step 14: D-Ribulose 5-phosphate <=> D-Ribulose 1,5-bisphosphate. Reaction R01523. No gene is listed for this step.

## Reaction sequence 30 (genes listed for only part of it)
Step 1: Pyruvate <=> (S)-2-Acetolactate. (S)-2-Acetolactate + CO2 <=> 2 Pyruvate (R00226, EC 2.2.1.6). Catalysed by acetolactate synthase I/II/III large subunit: BSQ49_01410, BSQ49_10210.
Step 2: (S)-2-Acetolactate <=> 3-Hydroxy-3-methyl-2-oxobutanoic acid (R05071, EC 1.1.1.86). Catalysed by ketol-acid reductoisomerase: BSQ49_10205.
Step 3: 3-Hydroxy-3-methyl-2-oxobutanoic acid => (R)-2,3-Dihydroxy-3-methylbutanoate. (R)-2,3-Dihydroxy-3-methylbutanoate + NADP+ <=> 3-Hydroxy-3-methyl-2-oxobutanoic acid + NADPH + H+ (R04440, EC 1.1.1.86). Catalysed by ketol-acid reductoisomerase: BSQ49_10205.
Alternative to steps 2-3: (S)-2-Acetolactate => (R)-2,3-Dihydroxy-3-methylbutanoate. (R)-2,3-Dihydroxy-3-methylbutanoate + NADP+ <=> (S)-2-Acetolactate + NADPH + H+ (R04439, EC 1.1.1.86). Catalysed by ketol-acid reductoisomerase: BSQ49_10205.
Step 4: (R)-2,3-Dihydroxy-3-methylbutanoate <=> 3-Methyl-2-oxobutanoic acid. (R)-2,3-Dihydroxy-3-methylbutanoate <=> 3-Methyl-2-oxobutanoic acid + H2O (R04441, EC 4.2.1.9). Catalysed by dihydroxy-acid dehydratase: BSQ49_10185.
Step 5: 3-Methyl-2-oxobutanoic acid <=> L-Valine. Reaction R01214. No gene is listed for this step.
Step 6: New starting compound: 2-Oxobutanoate <=> (S)-2-Aceto-2-hydroxybutanoate. Pyruvate + 2-Oxobutanoate <=> (S)-2-Aceto-2-hydroxybutanoate + CO2 (R08648, EC 2.2.1.6). Catalysed by acetolactate synthase I/II/III large subunit: BSQ49_01410, BSQ49_10210.
Step 7: (S)-2-Aceto-2-hydroxybutanoate <=> (R)-3-Hydroxy-3-methyl-2-oxopentanoate (R05069, EC 1.1.1.86). Catalysed by ketol-acid reductoisomerase: BSQ49_10205.
Step 8: (R)-3-Hydroxy-3-methyl-2-oxopentanoate => (R)-2,3-Dihydroxy-3-methylpentanoate. (R)-2,3-Dihydroxy-3-methylpentanoate + NADP+ <=> (R)-3-Hydroxy-3-methyl-2-oxopentanoate + NADPH + H+ (R05068, EC 1.1.1.86). Catalysed by ketol-acid reductoisomerase: BSQ49_10205.
Step 9: (R)-2,3-Dihydroxy-3-methylpentanoate <=> (S)-3-Methyl-2-oxopentanoic acid. (R)-2,3-Dihydroxy-3-methylpentanoate <=> (S)-3-Methyl-2-oxopentanoic acid + H2O (R05070, EC 4.2.1.9). Catalysed by dihydroxy-acid dehydratase: BSQ49_10185.
Step 10: (S)-3-Methyl-2-oxopentanoic acid <=> L-Isoleucine. Reaction R02199. No gene is listed for this step.

## Reaction sequence 31 (genes listed for only part of it)
Step 1: Acetyl-CoA + Oxaloacetate <=> Citrate. Reaction R00351 (BSQ49_09310), as in step 1 of reaction sequence 9.
Step 2: Citrate <=> Isocitrate. Reaction R01325 (BSQ49_09315), as in step 2 of reaction sequence 9. Then: Reaction R01900 (BSQ49_09315), as in step 2 of reaction sequence 9. Alternatively: Reaction R01324 (BSQ49_09315), as in step 2 of reaction sequence 9.
Step 3: Isocitrate <=> 2-Oxoglutarate. Reaction R01899 (BSQ49_09305), as in step 3 of reaction sequence 9. Then: Reaction R00268 (BSQ49_09305), as in step 3 of reaction sequence 9. Alternatively: Reaction R00267 (BSQ49_09305), as in step 3 of reaction sequence 9.
Step 4: 2-Oxoglutarate + Enzyme N6-(lipoyl)lysine => [Dihydrolipoyllysine-residue succinyltransferase] S-succinyldihydrolipoyllysine. Reaction R00621 then R03316 or R01700. No gene is listed for this step.
Step 5: [Dihydrolipoyllysine-residue succinyltransferase] S-succinyldihydrolipoyllysine => Succinyl-CoA + Enzyme N6-(dihydrolipoyl)lysine. Reaction R02570. No gene is listed for this step.
Step 6: Enzyme N6-(dihydrolipoyl)lysine <=> Enzyme N6-(lipoyl)lysine. Enzyme N6-(dihydrolipoyl)lysine + NAD+ <=> Enzyme N6-(lipoyl)lysine + NADH + H+ (R07618, EC 1.8.1.4). Catalysed by dihydrolipoyl dehydrogenase: BSQ49_00280, BSQ49_09695.
Step 7: Succinyl-CoA <=> Succinate. Reaction R00405 or R00432 or R00727 or R10343. No gene is listed for this step.
Step 8: Succinate <=> Fumarate. Reaction R02164. No gene is listed for this step.
Step 9: Fumarate <=> (S)-Malate. (S)-Malate <=> Fumarate + H2O (R01082, EC 4.2.1.2). Catalysed by fumarate hydratase, class II: BSQ49_00600.
Step 10: (S)-Malate <=> Oxaloacetate. Reaction R00342 or R00361. No gene is listed for this step.

## Reaction sequence 32 (genes listed for only part of it)
Step 1: L-Aspartate <=> 4-Phospho-L-aspartate. Reaction R00480 (BSQ49_07525), as in step 1 of reaction sequence 5.
Step 2: 4-Phospho-L-aspartate <=> L-Aspartate 4-semialdehyde. Reaction R02291 (BSQ49_07270), as in step 2 of reaction sequence 5.
Step 3: L-Aspartate 4-semialdehyde <=> (2S,4S)-4-Hydroxy-2,3,4,5-tetrahydrodipicolinate. Reaction R10147 (BSQ49_07265, BSQ49_09585), as in step 3 of reaction sequence 5.
Step 4: (2S,4S)-4-Hydroxy-2,3,4,5-tetrahydrodipicolinate <=> 2,3,4,5-Tetrahydrodipicolinate. Reaction R04198 (BSQ49_06350), as in step 4 of reaction sequence 5. Alternatively: Reaction R04199 (BSQ49_06350), as in step 4 of reaction sequence 5.
Step 5: 2,3,4,5-Tetrahydrodipicolinate <=> N-Succinyl-2-L-amino-6-oxoheptanedioate. Reaction R04365. No gene is listed for this step.
Step 6: N-Succinyl-2-L-amino-6-oxoheptanedioate <=> N-Succinyl-LL-2,6-diaminoheptanedioate. N-Succinyl-LL-2,6-diaminoheptanedioate + 2-Oxoglutarate <=> N-Succinyl-2-L-amino-6-oxoheptanedioate + L-Glutamate (R04475, EC 2.6.1.17). Catalysed by acetylornithine/N-succinyldiaminopimelate aminotransferase: argD.
Step 7: N-Succinyl-LL-2,6-diaminoheptanedioate <=> LL-2,6-Diaminoheptanedioate. N-Succinyl-LL-2,6-diaminoheptanedioate + H2O <=> Succinate + LL-2,6-Diaminoheptanedioate (R02734, EC 3.5.1.18). Catalysed by succinyl-diaminopimelate desuccinylase: BSQ49_02210, BSQ49_09675, BSQ49_10660.
Step 8: LL-2,6-Diaminoheptanedioate <=> meso-2,6-Diaminoheptanedioate. Reaction R02735 (BSQ49_07435), as in step 8 of reaction sequence 5.
Step 9: meso-2,6-Diaminoheptanedioate <=> L-Lysine. Reaction R00451 (BSQ49_04740), as in step 9 of reaction sequence 5.

## Reaction sequence 33 (genes listed for only part of it)
Step 1: Malonyl-[acyl-carrier protein] <=> Malonyl-[acp] methyl ester. Reaction R09543. No gene is listed for this step.
Step 2: Malonyl-[acp] methyl ester <=> 3-Ketoglutaryl-[acp] methyl ester. Malonyl-[acp] methyl ester + Malonyl-[acyl-carrier protein] <=> 3-Ketoglutaryl-[acp] methyl ester + CO2 + Acyl-carrier protein (R10115, EC 2.3.1.179). Catalysed by 3-oxoacyl-[acyl-carrier-protein] synthase II: BSQ49_03615.
Step 3: 3-Ketoglutaryl-[acp] methyl ester <=> 3-Hydroxyglutaryl-[acp] methyl ester. 3-Ketoglutaryl-[acp] methyl ester + NADPH + H+ <=> 3-Hydroxyglutaryl-[acp] methyl ester + NADP+ (R10116, EC 1.1.1.100). Catalysed by 3-oxoacyl-[acyl-carrier protein] reductase: BSQ49_03350, BSQ49_03610.
Step 4: 3-Hydroxyglutaryl-[acp] methyl ester <=> Enoylglutaryl-[acp] methyl ester. 3-Hydroxyglutaryl-[acp] methyl ester <=> Enoylglutaryl-[acp] methyl ester + H2O (R10117, EC 4.2.1.59). Catalysed by 3-hydroxyacyl-[acyl-carrier-protein] dehydratase: BSQ49_03585, BSQ49_03625.

The pathway described above: Metabolic pathways - Liquorilactobacillus hordei
KEGG pathway lhw01100
